Cardiolipin Biosynthesis CL(12:0/13:0/18:2(9Z,11Z)/i-21:0) (SMP0263997)

Organism: Mus musculus
Category: Metabolite Pathway / Metabolic

Description
Cardiolipin (CL) is an important component of the inner mitochondrial membrane where it constitutes about 20% of the total lipid composition. It is essential for the optimal function of numerous enzymes that are involved in mitochondrial energy metabolism (Wikipedia). Cardiolipin biosynthesis occurs mainly in the mitochondria, but there also exists an alternative synthesis route for CDP-diacylglycerol that takes place in the endoplasmic reticulum. This second route may supplement this pathway. All membrane-localized enzymes are coloured dark green in the image. First, dihydroxyacetone phosphate (or glycerone phosphate) from glycolysis is used by the cytosolic enzyme glycerol-3-phosphate dehydrogenase [NAD(+)] to synthesize sn-glycerol 3-phosphate. Second, the mitochondrial outer membrane enzyme glycerol-3-phosphate acyltransferase esterifies an acyl-group to the sn-1 position of sn-glycerol 3-phosphate to form 1-acyl-sn-glycerol 3-phosphate (lysophosphatidic acid or LPA). Third, the enzyme 1-acyl-sn-glycerol-3-phosphate acyltransferase converts LPA into phosphatidic acid (PA or 1,2-diacyl-sn-glycerol 3-phosphate) by esterifying an acyl-group to the sn-2 position of the glycerol backbone. PA is then transferred to the inner mitochondrial membrane to continue cardiolipin synthesis. Fourth, magnesium-dependent phosphatidate cytidylyltransferase catalyzes the conversion of PA into CDP-diacylglycerol. Fifth, CDP-diacylglycerol--glycerol-3-phosphate 3-phosphatidyltransferase synthesizes phosphatidylglycerophosphate (PGP). Sixth, phosphatidylglycerophosphatase and protein-tyrosine phosphatase dephosphorylates PGP to form phosphatidylglycerol (PG). Last, cardiolipin synthase catalyzes the synthesis of cardiolipin by transferring a phosphatidyl group from a second CDP-diacylglycerol to PG. It requires a divalent metal cation cofactor.

References
PMID 3027100, PMID 3755721, PMID 3015943, PMID 1721057, PMID 16682971, PMID 16141072